# Cardiolipin Biosynthesis CL(8:0/13:0/i-13:0/i-19:0) (SMP0671181)

Organism: Rattus norvegicus
Category: Metabolite Pathway / Metabolic
Propagated by homology from SMP0228754

## Summary
Cardiolipin (CL) is an important component of the inner mitochondrial membrane where it constitutes about 20% of the total lipid composition. It is essential for the optimal function of numerous enzymes that are involved in mitochondrial energy metabolism (Wikipedia). Cardiolipin biosynthesis occurs mainly in the mitochondria, but there also exists an alternative synthesis route for CDP-diacylglycerol that takes place in the endoplasmic reticulum. This second route may supplement this pathway. All membrane-localized enzymes are coloured dark green in the image. First, dihydroxyacetone phosphate (or glycerone phosphate) from glycolysis is used by the cytosolic enzyme glycerol-3-phosphate dehydrogenase [NAD(+)] to synthesize sn-glycerol 3-phosphate. Second, the mitochondrial outer membrane enzyme glycerol-3-phosphate acyltransferase esterifies an acyl-group to the sn-1 position of sn-glycerol 3-phosphate to form 1-acyl-sn-glycerol 3-phosphate (lysophosphatidic acid or LPA). Third, the enzyme 1-acyl-sn-glycerol-3-phosphate acyltransferase converts LPA into phosphatidic acid (PA or 1,2-diacyl-sn-glycerol 3-phosphate) by esterifying an acyl-group to the sn-2 position of the glycerol backbone. PA is then transferred to the inner mitochondrial membrane to continue cardiolipin synthesis. Fourth, magnesium-dependent phosphatidate cytidylyltransferase catalyzes the conversion of PA into CDP-diacylglycerol. Fifth, CDP-diacylglycerol--glycerol-3-phosphate 3-phosphatidyltransferase synthesizes phosphatidylglycerophosphate (PGP). Sixth, phosphatidylglycerophosphatase and protein-tyrosine phosphatase dephosphorylates PGP to form phosphatidylglycerol (PG). Last, cardiolipin synthase catalyzes the synthesis of cardiolipin by transferring a phosphatidyl group from a second CDP-diacylglycerol to PG. It requires a divalent metal cation cofactor.

## References
PMID 15057822, PMID 22673903, PMID 15489334, PMID 15632090